One subsystem of blankName (saracardoso/Metabolic_Models), a genome-scale metabolic model of Homo sapiens: 62 reactions and 71 genes.

reaction | equation | compartment | EC | gene rule | PMID
MAR02029 | 2 H+ + O2 + testosterone => 19-hydroxytestosterone + H2O | cytosol | 1.14.14.1 | CYP3A43 or CYP2D6 or CYP3A5 or CYP2C18 or CYP2E1 or CYP2J2 or CYP19A1 or CYP1B1 or CYP2C9 or CYP2C8 or CYP1A1 or CYP1A2 or CYP4B1 or CYP2U1 or CYP3A4 or CYP3A7 or CYP2C19 or CYP2S1 or CYP4F11 or CYP4Z1 or CYP4F12 or CYP4X1 or CYP4F8 or CYP2B6 or CYP2F1 or CYP2A13 or CYP2A7 or CYP2A6 or CYP3A7-CYP3A51P | - Closed in the default model.
MAR02030 | 19-hydroxytestosterone + 2 H+ + O2 => 19-oxo-testosterone + 2 H2O | cytosol | 1.14.14.1 | CYP3A43 or CYP2D6 or CYP3A5 or CYP2C18 or CYP2E1 or CYP2J2 or CYP19A1 or CYP1B1 or CYP2C9 or CYP2C8 or CYP1A1 or CYP1A2 or CYP4B1 or CYP2U1 or CYP3A4 or CYP3A7 or CYP2C19 or CYP2S1 or CYP4F11 or CYP4Z1 or CYP4F12 or CYP4X1 or CYP4F8 or CYP2B6 or CYP2F1 or CYP2A13 or CYP2A7 or CYP2A6 or CYP3A7-CYP3A51P | -
MAR02031 | 19-oxo-testosterone + NADPH + O2 => estradiol-17beta + formate + H2O + NADP+ | cytosol | 1.14.14.1 | CYP3A43 or CYP2D6 or CYP3A5 or CYP2C18 or CYP2E1 or CYP2J2 or CYP19A1 or CYP1B1 or CYP2C9 or CYP2C8 or CYP1A1 or CYP1A2 or CYP4B1 or CYP2U1 or CYP3A4 or CYP3A7 or CYP2C19 or CYP2S1 or CYP4F11 or CYP4Z1 or CYP4F12 or CYP4X1 or CYP4F8 or CYP2B6 or CYP2F1 or CYP2A13 or CYP2A7 or CYP2A6 or CYP3A7-CYP3A51P | -
MAR02042 | estradiol-17beta + H+ + NADPH + O2 => 2-hydroxyestradiol-17beta + H2O + NADP+ | cytosol | 1.14.14.1 | CYP3A43 or CYP2D6 or CYP3A5 or CYP2C18 or CYP2E1 or CYP2J2 or CYP19A1 or CYP1B1 or CYP2C9 or CYP2C8 or CYP1A1 or CYP1A2 or CYP4B1 or CYP2U1 or CYP3A4 or CYP3A7 or CYP2C19 or CYP2S1 or CYP4F11 or CYP4Z1 or CYP4F12 or CYP4X1 or CYP4F8 or CYP2B6 or CYP2F1 or CYP2A13 or CYP2A7 or CYP2A6 | 9380738
MAR02045 | 2-hydroxyestradiol-17beta + SAM <=> 2-methoxyestradiol-17beta + H+ + SAH | cytosol | 2.1.1.6 | COMT or LRRC51 or TOMT | 11559542
MAR02046 | estradiol-17beta + H+ + NADPH + O2 => 4-hydroxy-17beta-estradiol + H2O + NADP+ | cytosol | 1.14.13.67 | CYP3A4 | 1449532, 9380738, 9380738, 1449532, 1449532, 9380738, 9380738, 1449532 Closed in the default model.
MAR02048 | 4-hydroxy-17beta-estradiol + SAM => 4-methoxy-17beta-estradiol + H+ + SAH | cytosol | 2.1.1.6 | COMT or LRRC51 or TOMT | 9380738, 11559542, 11559542, 11559542, 11559542, 9380738, 9380738, 9380738 Closed in the default model.
MAR02032 | 4-androstene-3,17-dione + 2 H+ + O2 => 19-hydroxyandrostenedione + H2O | cytosol | 1.14.14.1 | CYP3A43 or CYP2D6 or CYP3A5 or CYP2C18 or CYP2E1 or CYP2J2 or CYP19A1 or CYP1B1 or CYP2C9 or CYP2C8 or CYP1A1 or CYP1A2 or CYP4B1 or CYP2U1 or CYP3A4 or CYP3A7 or CYP2C19 or CYP2S1 or CYP4F11 or CYP4Z1 or CYP4F12 or CYP4X1 or CYP4F8 or CYP2B6 or CYP2F1 or CYP2A13 or CYP2A7 or CYP2A6 or CYP3A7-CYP3A51P | -
MAR02033 | 19-hydroxyandrostenedione + 2 H+ + O2 => 19-oxoandrostenedione + 2 H2O | cytosol | 1.14.14.1 | CYP3A43 or CYP2D6 or CYP3A5 or CYP2C18 or CYP2E1 or CYP2J2 or CYP19A1 or CYP1B1 or CYP2C9 or CYP2C8 or CYP1A1 or CYP1A2 or CYP4B1 or CYP2U1 or CYP3A4 or CYP3A7 or CYP2C19 or CYP2S1 or CYP4F11 or CYP4Z1 or CYP4F12 or CYP4X1 or CYP4F8 or CYP2B6 or CYP2F1 or CYP2A13 or CYP2A7 or CYP2A6 or CYP3A7-CYP3A51P | -
MAR02034 | 19-oxoandrostenedione + NADPH + O2 => estrone + formate + H2O + NADP+ | cytosol | 1.14.14.1 | CYP3A43 or CYP2D6 or CYP3A5 or CYP2C18 or CYP2E1 or CYP2J2 or CYP19A1 or CYP1B1 or CYP2C9 or CYP2C8 or CYP1A1 or CYP1A2 or CYP4B1 or CYP2U1 or CYP3A4 or CYP3A7 or CYP2C19 or CYP2S1 or CYP4F11 or CYP4Z1 or CYP4F12 or CYP4X1 or CYP4F8 or CYP2B6 or CYP2F1 or CYP2A13 or CYP2A7 or CYP2A6 or CYP3A7-CYP3A51P | -
MAR02036 | estrone + H+ + NADPH => estradiol-17beta + NADP+ | cytosol | 1.1.1.62 | HSD17B6 or HSD17B2 or HSD17B1 or HSD17B7 or HSD17B12 or HSD17B11 or HSD17B8 | 19027824 Closed in the default model.
MAR02037 | estrone + PAPS => estrone 3-sulfate + H+ + PAP | cytosol | 2.8.2.4 | SULT1E1 or SULT1A1 or SULT1A3 | -
MAR02038 | estrone 3-sulfate + H2O => estrone + H+ + sulfate | cytosol | 3.1.6.1, 3.1.6.2 | ARSD or STS or ARSL | -
MAR02049 | estrone + H+ + NADPH + O2 => 4-hydroxyestrone + H2O + NADP+ | cytosol | 1.14.13.67 | CYP3A4 | 9380738, 1449532, 9380738, 9380738, 9380738, 1449532, 1449532, 1449532 Closed in the default model.
MAR02052 | 4-hydroxyestrone + SAM => 4-methoxyestrone + H+ + SAH | cytosol | 2.1.1.6 | COMT or LRRC51 or TOMT | 9380738, 11559542, 11559542, 11559542, 9380738, 11559542, 9380738, 9380738 Closed in the default model.
MAR02076 | 4-hydroxyestrone + H+ + H2O2 => estrone-3,4-semiquinone + 2 H2O | cytosol | 1.11.1.7, 1.11.1.8, 1.11.2.2 | MPO or TPO or PRDX6 or EPX or LPO | - Closed in the default model.
MAR02079 | estrone-3,4-semiquinone + O2 => estrone-3,4-quinone + H+ + O2- | cytosol | - | - | 9380738, 9380738, 9380738 Closed in the default model.
MAR02053 | estrone + H+ + NADPH + O2 => 16alpha-hydroxyestrone + H2O + NADP+ | cytosol | 1.14.14.1 | CYP3A43 or CYP2D6 or CYP3A5 or CYP2C18 or CYP2E1 or CYP2J2 or CYP19A1 or CYP1B1 or CYP2C9 or CYP2C8 or CYP1A1 or CYP1A2 or CYP4B1 or CYP2U1 or CYP3A4 or CYP3A7 or CYP2C19 or CYP2S1 or CYP4F11 or CYP4Z1 or CYP4F12 or CYP4X1 or CYP4F8 or CYP2B6 or CYP2F1 or CYP2A13 or CYP2A7 or CYP2A6 | 12038704, 10337002
MAR02055 | estrone + H+ + NADPH + O2 => 2-hydroxyestrone + H2O + NADP+ | cytosol | 1.14.13.67 | CYP3A4 | 9380738, 1449532, 9380738, 1449532, 9380738, 1449532, 9380738, 1449532
MAR02058 | 2-hydroxyestrone + SAM => 2-methoxyestrone + H+ + SAH | cytosol | 2.1.1.6 | COMT or LRRC51 or TOMT | 11559542, 9380738, 11559542, 9380738, 9380738, 11559542, 11559542, 9380738 Closed in the default model.
MAR02061 | 2-hydroxyestrone + H+ + H2O2 => estrone-2,3-semiquinone + 2 H2O | cytosol | 1.11.1.7, 1.11.1.8, 1.11.2.2 | MPO or TPO or PRDX6 or EPX or LPO | - Closed in the default model.
MAR02064 | estrone-2,3-semiquinone + O2 => estrone-2,3-quinone + H+ + O2- | cytosol | - | - | 9380738, 9380738, 9380738 Closed in the default model.
MAR02043 | estradiol-17beta + H+ + NADPH + O2 => 2-hydroxyestradiol-17beta + H2O + NADP+ | endoplasmic reticulum | 1.14.14.1 | CYP3A43 or CYP2D6 or CYP3A5 or CYP2C18 or CYP2E1 or CYP2J2 or CYP19A1 or CYP1B1 or CYP2C9 or CYP2C8 or CYP1A1 or CYP1A2 or CYP4B1 or CYP2U1 or CYP3A4 or CYP3A7 or CYP2C19 or CYP2S1 or CYP4F11 or CYP4Z1 or CYP4F12 or CYP4X1 or CYP4F8 or CYP2B6 or CYP2F1 or CYP2A13 or CYP2A7 or CYP2A6 | 9380738 Closed in the default model.
MAR02044 | 2-hydroxy-3-methoxy-17beta-estradiol + H+ + SAH => 2-hydroxyestradiol-17beta + SAM | cytosol | 2.1.1.6 | COMT or LRRC51 or TOMT | 9380738, 11559542, 9380738, 11559542, 11559542, 9380738, 9380738, 11559542 Closed in the default model.
MAR02047 | estradiol-17beta + H+ + NADPH + O2 => 4-hydroxy-17beta-estradiol + H2O + NADP+ | endoplasmic reticulum | 1.14.13.67 | CYP3A4 | 1449532, 9380738, 9380738, 1449532, 1449532, 9380738, 9380738, 1449532 Closed in the default model.
MAR02051 | estrone + H+ + NADPH + O2 => 4-hydroxyestrone + H2O + NADP+ | endoplasmic reticulum | 1.14.13.67 | CYP3A4 | 9380738, 1449532, 9380738, 9380738, 9380738, 1449532, 1449532, 1449532 Closed in the default model.
MAR02078 | 4-hydroxyestrone + H+ + H2O2 => estrone-3,4-semiquinone + 2 H2O | endoplasmic reticulum | 1.11.1.7, 1.11.1.8, 1.11.2.2 | MPO or TPO or PRDX6 or EPX or LPO | - Closed in the default model.
MAR02054 | estrone + H+ + NADPH + O2 => 16alpha-hydroxyestrone + H2O + NADP+ | endoplasmic reticulum | 1.14.14.1 | CYP3A43 or CYP2D6 or CYP3A5 or CYP2C18 or CYP2E1 or CYP2J2 or CYP19A1 or CYP1B1 or CYP2C9 or CYP2C8 or CYP1A1 or CYP1A2 or CYP4B1 or CYP2U1 or CYP3A4 or CYP3A7 or CYP2C19 or CYP2S1 or CYP4F11 or CYP4Z1 or CYP4F12 or CYP4X1 or CYP4F8 or CYP2B6 or CYP2F1 or CYP2A13 or CYP2A7 or CYP2A6 | 12038704, 10337002 Closed in the default model.
MAR02057 | estrone + H+ + NADPH + O2 => 2-hydroxyestrone + H2O + NADP+ | endoplasmic reticulum | 1.14.13.67 | CYP3A4 | 9380738, 1449532, 9380738, 1449532, 9380738, 1449532, 9380738, 1449532 Closed in the default model.
MAR02059 | 2-hydroxyestrone + SAM => 2-methoxyestrone + H+ + SAH | endoplasmic reticulum | 2.1.1.6 | COMT or LRRC51 or TOMT | 11559542, 9380738, 11559542, 9380738, 9380738, 11559542, 11559542, 9380738 Closed in the default model.
MAR02063 | 2-hydroxyestrone + H+ + H2O2 => estrone-2,3-semiquinone + 2 H2O | endoplasmic reticulum | 1.11.1.7, 1.11.1.8, 1.11.2.2 | MPO or TPO or PRDX6 or EPX or LPO | - Closed in the default model.
MAR02060 | 2-hydroxy-3-methoxyestrone + H+ + SAH => 2-hydroxyestrone + SAM | cytosol | 2.1.1.6 | COMT or LRRC51 or TOMT | 9380738, 9380738, 11559542, 11559542, 9380738, 9380738, 11559542, 11559542 Closed in the default model.
MAR02068 | 2-hydroxyestrone-1-S-glutathione => estrone-2,3-quinone + GSH | cytosol | 2.5.1.18 | MGST1 or GSTO2 or GSTP1 or MGST2 or GSTT2 or GSTZ1 or GSTT2B or GSTM1 or GSTM5 or GSTM3 or MGST3 or GSTO1 or HPGDS or GSTM4 or GSTA4 or GSTA3 or GSTA5 or GSTK1 or GSTM2 or GSTA1 or GSTA2 | 9380738, 12119004, 12119004, 12119004, 12119004, 9380738, 9380738, 9380738 Closed in the default model.
MAR02095 | 17beta-estradiol-3,4-quinone + GSH => 4-hydroxy-17beta-estradiol-2-S-glutathione | cytosol | 2.5.1.18 | MGST1 or GSTO2 or GSTP1 or MGST2 or GSTT2 or GSTZ1 or GSTT2B or GSTM1 or GSTM5 or GSTM3 or MGST3 or GSTO1 or HPGDS or GSTM4 or GSTA4 or GSTA3 or GSTA5 or GSTK1 or GSTM2 or GSTA1 or GSTA2 | 12119004, 9380738, 9380738, 12119004, 9380738, 12119004, 9380738, 12119004 Closed in the default model.
MAR02106 | 17beta-estradiol-2,3-quinone + GSH => 2-hydroxy-17beta-estradiol-4-S-glutathione | cytosol | 2.5.1.18 | MGST1 or GSTO2 or GSTP1 or MGST2 or GSTT2 or GSTZ1 or GSTT2B or GSTM1 or GSTM5 or GSTM3 or MGST3 or GSTO1 or HPGDS or GSTM4 or GSTA4 or GSTA3 or GSTA5 or GSTK1 or GSTM2 or GSTA1 or GSTA2 | 9705753 Closed in the default model.
MAR02110 | 17beta-estradiol-2,3-quinone + GSH => 2-hydroxy-17beta-estradiol-1-S-glutathione | cytosol | 2.5.1.18 | MGST1 or GSTO2 or GSTP1 or MGST2 or GSTT2 or GSTZ1 or GSTT2B or GSTM1 or GSTM5 or GSTM3 or MGST3 or GSTO1 or HPGDS or GSTM4 or GSTA4 or GSTA3 or GSTA5 or GSTK1 or GSTM2 or GSTA1 or GSTA2 | 9380738 Closed in the default model.
MAR02069 | 2-hydroxyestrone-1-S-glutathione => estrone-2,3-quinone + GSH | mitochondria | 2.5.1.18 | MGST1 or GSTO2 or GSTP1 or MGST2 or GSTT2 or GSTZ1 or GSTT2B or GSTM1 or GSTM5 or GSTM3 or MGST3 or GSTO1 or HPGDS or GSTM4 or GSTA4 or GSTA3 or GSTA5 or GSTK1 or GSTM2 or GSTA1 or GSTA2 | 9380738, 12119004, 12119004, 12119004, 12119004, 9380738, 9380738, 9380738 Closed in the default model.
MAR02096 | 17beta-estradiol-3,4-quinone + GSH => 4-hydroxy-17beta-estradiol-2-S-glutathione | mitochondria | 2.5.1.18 | MGST1 or GSTO2 or GSTP1 or MGST2 or GSTT2 or GSTZ1 or GSTT2B or GSTM1 or GSTM5 or GSTM3 or MGST3 or GSTO1 or HPGDS or GSTM4 or GSTA4 or GSTA3 or GSTA5 or GSTK1 or GSTM2 or GSTA1 or GSTA2 | 12119004, 9380738, 9380738, 12119004, 9380738, 12119004, 9380738, 12119004 Closed in the default model.
MAR02107 | 17beta-estradiol-2,3-quinone + GSH => 2-hydroxy-17beta-estradiol-4-S-glutathione | mitochondria | 2.5.1.18 | MGST1 or GSTO2 or GSTP1 or MGST2 or GSTT2 or GSTZ1 or GSTT2B or GSTM1 or GSTM5 or GSTM3 or MGST3 or GSTO1 or HPGDS or GSTM4 or GSTA4 or GSTA3 or GSTA5 or GSTK1 or GSTM2 or GSTA1 or GSTA2 | 9705753 Closed in the default model.
MAR02111 | 17beta-estradiol-2,3-quinone + GSH => 2-hydroxy-17beta-estradiol-1-S-glutathione | mitochondria | 2.5.1.18 | MGST1 or GSTO2 or GSTP1 or MGST2 or GSTT2 or GSTZ1 or GSTT2B or GSTM1 or GSTM5 or GSTM3 or MGST3 or GSTO1 or HPGDS or GSTM4 or GSTA4 or GSTA3 or GSTA5 or GSTK1 or GSTM2 or GSTA1 or GSTA2 | 9380738 Closed in the default model.
MAR02070 | 2-hydroxyestrone-1-S-glutathione => estrone-2,3-quinone + GSH | endoplasmic reticulum | 2.5.1.18 | MGST1 or GSTO2 or GSTP1 or MGST2 or GSTT2 or GSTZ1 or GSTT2B or GSTM1 or GSTM5 or GSTM3 or MGST3 or GSTO1 or HPGDS or GSTM4 or GSTA4 or GSTA3 or GSTA5 or GSTK1 or GSTM2 or GSTA1 or GSTA2 | 9380738, 12119004, 12119004, 12119004, 12119004, 9380738, 9380738, 9380738 Closed in the default model.
MAR02097 | 17beta-estradiol-3,4-quinone + GSH => 4-hydroxy-17beta-estradiol-2-S-glutathione | endoplasmic reticulum | 2.5.1.18 | MGST1 or GSTO2 or GSTP1 or MGST2 or GSTT2 or GSTZ1 or GSTT2B or GSTM1 or GSTM5 or GSTM3 or MGST3 or GSTO1 or HPGDS or GSTM4 or GSTA4 or GSTA3 or GSTA5 or GSTK1 or GSTM2 or GSTA1 or GSTA2 | 12119004, 9380738, 9380738, 12119004, 9380738, 12119004, 9380738, 12119004 Closed in the default model.
MAR02108 | 17beta-estradiol-2,3-quinone + GSH => 2-hydroxy-17beta-estradiol-4-S-glutathione | endoplasmic reticulum | 2.5.1.18 | MGST1 or GSTO2 or GSTP1 or MGST2 or GSTT2 or GSTZ1 or GSTT2B or GSTM1 or GSTM5 or GSTM3 or MGST3 or GSTO1 or HPGDS or GSTM4 or GSTA4 or GSTA3 or GSTA5 or GSTK1 or GSTM2 or GSTA1 or GSTA2 | 9705753 Closed in the default model.
MAR02112 | 17beta-estradiol-2,3-quinone + GSH => 2-hydroxy-17beta-estradiol-1-S-glutathione | endoplasmic reticulum | 2.5.1.18 | MGST1 or GSTO2 or GSTP1 or MGST2 or GSTT2 or GSTZ1 or GSTT2B or GSTM1 or GSTM5 or GSTM3 or MGST3 or GSTO1 or HPGDS or GSTM4 or GSTA4 or GSTA3 or GSTA5 or GSTK1 or GSTM2 or GSTA1 or GSTA2 | 9380738 Closed in the default model.
MAR02071 | 2-hydroxyestrone-1-S-glutathione => estrone-2,3-quinone + GSH | peroxisome | 2.5.1.18 | MGST1 or GSTO2 or GSTP1 or MGST2 or GSTT2 or GSTZ1 or GSTT2B or GSTM1 or GSTM5 or GSTM3 or MGST3 or GSTO1 or HPGDS or GSTM4 or GSTA4 or GSTA3 or GSTA5 or GSTK1 or GSTM2 or GSTA1 or GSTA2 | 9380738, 12119004, 12119004, 12119004, 12119004, 9380738, 9380738, 9380738 Closed in the default model.
MAR02098 | 17beta-estradiol-3,4-quinone + GSH => 4-hydroxy-17beta-estradiol-2-S-glutathione | peroxisome | 2.5.1.18 | MGST1 or GSTO2 or GSTP1 or MGST2 or GSTT2 or GSTZ1 or GSTT2B or GSTM1 or GSTM5 or GSTM3 or MGST3 or GSTO1 or HPGDS or GSTM4 or GSTA4 or GSTA3 or GSTA5 or GSTK1 or GSTM2 or GSTA1 or GSTA2 | 12119004, 9380738, 9380738, 12119004, 9380738, 12119004, 9380738, 12119004 Closed in the default model.
MAR02109 | 17beta-estradiol-2,3-quinone + GSH => 2-hydroxy-17beta-estradiol-4-S-glutathione | peroxisome | 2.5.1.18 | MGST1 or GSTO2 or GSTP1 or MGST2 or GSTT2 or GSTZ1 or GSTT2B or GSTM1 or GSTM5 or GSTM3 or MGST3 or GSTO1 or HPGDS or GSTM4 or GSTA4 or GSTA3 or GSTA5 or GSTK1 or GSTM2 or GSTA1 or GSTA2 | 9705753 Closed in the default model.
MAR02113 | 17beta-estradiol-2,3-quinone + GSH => 2-hydroxy-17beta-estradiol-1-S-glutathione | peroxisome | 2.5.1.18 | MGST1 or GSTO2 or GSTP1 or MGST2 or GSTT2 or GSTZ1 or GSTT2B or GSTM1 or GSTM5 or GSTM3 or MGST3 or GSTO1 or HPGDS or GSTM4 or GSTA4 or GSTA3 or GSTA5 or GSTK1 or GSTM2 or GSTA1 or GSTA2 | 9380738 Closed in the default model.
MAR02072 | 2-hydroxyestrone-4-S-glutathione => estrone-2,3-quinone + GSH | cytosol | 2.5.1.18 | MGST1 or GSTO2 or GSTP1 or MGST2 or GSTT2 or GSTZ1 or GSTT2B or GSTM1 or GSTM5 or GSTM3 or MGST3 or GSTO1 or HPGDS or GSTM4 or GSTA4 or GSTA3 or GSTA5 or GSTK1 or GSTM2 or GSTA1 or GSTA2 | 9380738 Closed in the default model.
MAR02073 | 2-hydroxyestrone-4-S-glutathione => estrone-2,3-quinone + GSH | mitochondria | 2.5.1.18 | MGST1 or GSTO2 or GSTP1 or MGST2 or GSTT2 or GSTZ1 or GSTT2B or GSTM1 or GSTM5 or GSTM3 or MGST3 or GSTO1 or HPGDS or GSTM4 or GSTA4 or GSTA3 or GSTA5 or GSTK1 or GSTM2 or GSTA1 or GSTA2 | 9380738 Closed in the default model.
MAR02074 | 2-hydroxyestrone-4-S-glutathione => estrone-2,3-quinone + GSH | endoplasmic reticulum | 2.5.1.18 | MGST1 or GSTO2 or GSTP1 or MGST2 or GSTT2 or GSTZ1 or GSTT2B or GSTM1 or GSTM5 or GSTM3 or MGST3 or GSTO1 or HPGDS or GSTM4 or GSTA4 or GSTA3 or GSTA5 or GSTK1 or GSTM2 or GSTA1 or GSTA2 | 9380738 Closed in the default model.
MAR02075 | 2-hydroxyestrone-4-S-glutathione => estrone-2,3-quinone + GSH | peroxisome | 2.5.1.18 | MGST1 or GSTO2 or GSTP1 or MGST2 or GSTT2 or GSTZ1 or GSTT2B or GSTM1 or GSTM5 or GSTM3 or MGST3 or GSTO1 or HPGDS or GSTM4 or GSTA4 or GSTA3 or GSTA5 or GSTK1 or GSTM2 or GSTA1 or GSTA2 | 9380738 Closed in the default model.
MAR02083 | 4-hydroxyestrone-2-S-glutathione => estrone-3,4-quinone + GSH | cytosol | 2.5.1.18 | MGST1 or GSTO2 or GSTP1 or MGST2 or GSTT2 or GSTZ1 or GSTT2B or GSTM1 or GSTM5 or GSTM3 or MGST3 or GSTO1 or HPGDS or GSTM4 or GSTA4 or GSTA3 or GSTA5 or GSTK1 or GSTM2 or GSTA1 or GSTA2 | 9380738, 12119004, 12119004, 12119004, 9380738, 12119004, 9380738, 9380738 Closed in the default model.
MAR02084 | 4-hydroxyestrone-2-S-glutathione => estrone-3,4-quinone + GSH | mitochondria | 2.5.1.18 | MGST1 or GSTO2 or GSTP1 or MGST2 or GSTT2 or GSTZ1 or GSTT2B or GSTM1 or GSTM5 or GSTM3 or MGST3 or GSTO1 or HPGDS or GSTM4 or GSTA4 or GSTA3 or GSTA5 or GSTK1 or GSTM2 or GSTA1 or GSTA2 | 9380738, 12119004, 12119004, 12119004, 9380738, 12119004, 9380738, 9380738 Closed in the default model.
MAR02085 | 4-hydroxyestrone-2-S-glutathione => estrone-3,4-quinone + GSH | endoplasmic reticulum | 2.5.1.18 | MGST1 or GSTO2 or GSTP1 or MGST2 or GSTT2 or GSTZ1 or GSTT2B or GSTM1 or GSTM5 or GSTM3 or MGST3 or GSTO1 or HPGDS or GSTM4 or GSTA4 or GSTA3 or GSTA5 or GSTK1 or GSTM2 or GSTA1 or GSTA2 | 9380738, 12119004, 12119004, 12119004, 9380738, 12119004, 9380738, 9380738 Closed in the default model.
MAR02086 | 4-hydroxyestrone-2-S-glutathione => estrone-3,4-quinone + GSH | peroxisome | 2.5.1.18 | MGST1 or GSTO2 or GSTP1 or MGST2 or GSTT2 or GSTZ1 or GSTT2B or GSTM1 or GSTM5 or GSTM3 or MGST3 or GSTO1 or HPGDS or GSTM4 or GSTA4 or GSTA3 or GSTA5 or GSTK1 or GSTM2 or GSTA1 or GSTA2 | 9380738, 12119004, 12119004, 12119004, 9380738, 12119004, 9380738, 9380738 Closed in the default model.
MAR02088 | 17beta-estradiol-3,4-semiquinone + 2 H2O => 4-hydroxy-17beta-estradiol + H2O2 | cytosol | 1.11.1.7, 1.11.1.8, 1.11.2.2 | MPO or TPO or PRDX6 or EPX or LPO | - Closed in the default model.
MAR02089 | 17beta-estradiol-3,4-semiquinone + 2 H2O => 4-hydroxy-17beta-estradiol + H2O2 | lysosome | 1.11.1.7, 1.11.1.8, 1.11.2.2 | MPO or TPO or PRDX6 or EPX or LPO | - Closed in the default model.
MAR02091 | 17beta-estradiol-3,4-semiquinone + O2 => 17beta-estradiol-3,4-quinone + O2- | cytosol | - | - | 9380738, 9380738, 9380738 Closed in the default model.
MAR02099 | 17beta-estradiol-2,3-semiquinone + 2 H2O => 2-hydroxyestradiol-17beta + H+ + H2O2 | cytosol | 1.11.1.7, 1.11.1.8, 1.11.2.2 | MPO or TPO or PRDX6 or EPX or LPO | - Closed in the default model.
MAR02100 | 17beta-estradiol-2,3-semiquinone + 2 H2O => 2-hydroxyestradiol-17beta + H+ + H2O2 | lysosome | 1.11.1.7, 1.11.1.8, 1.11.2.2 | MPO or TPO or PRDX6 or EPX or LPO | - Closed in the default model.
MAR02102 | 17beta-estradiol-2,3-semiquinone + O2 => 17beta-estradiol-2,3-quinone + H+ + O2- | cytosol | - | - | 9380738, 9380738, 9380738 Closed in the default model.

Subsystem: Estrogen metabolism